Arginine and proline metabolism in Selenomonas ruminantium subsp lactilytica TAM6421
Subsystem of EMBL GEMs Selenomonas ruminantium subsp lactilytica TAM6421, a genome-scale metabolic model of Selenomonas ruminantium subsp lactilytica TAM6421. It holds 27 reactions and 22 genes.
The model file names no subsystems; reactions are grouped by the subsystem or pathway that their identifiers have in BiGG, VMH, KEGG or MetaCyc, so a group may be only a fragment of its pathway.

1. Acetylornithine deacetylase (ACODA), EC 3.5.1.16
   N2-Acetyl-L-ornithine + H2O → Acetate + Ornithine  (cytosol)

2. Ornithine carbamoyltransferase (OCBT), EC 2.1.3.3
   Carbamoyl phosphate + Ornithine ⇌ L-Citrulline + H+ + Phosphate  (cytosol)
   Genes: WP_014425145.1

3. Argininosuccinate synthase (ARGSS), EC 6.3.4.5
   L-Aspartate + ATP + L-Citrulline → AMP + N(omega)-(L-Arginino)succinate + H+ + Diphosphate  (cytosol)
   Genes: WP_014425144.1

4. Argininosuccinate lyase (ARGSL), EC 4.3.2.1
   N(omega)-(L-Arginino)succinate ⇌ L-Arginine + Fumarate  (cytosol)
   Genes: WP_014425143.1

5. Arginine decarboxylase (ARGDC), EC 4.1.1.19
   L-Arginine + H+ → Agmatine + CO2  (cytosol)
   Genes: WP_014425426.1

6. Agmatinase (AGMT), EC 3.5.3.11
   Agmatine + H2O → Putrescine + Urea  (cytosol)

7. Putrescine Transaminase (PTRCTA), EC 2.6.1.82
   2-Oxoglutarate + Putrescine → 4-Aminobutanal + L-Glutamate  (cytosol)
   Genes: WP_014431260.1

8. N-acetylglutamate synthase (ACGS), EC 2.3.1.1
   Acetyl-CoA + L-Glutamate → N-Acetyl-L-glutamate + CoA + H+  (cytosol)
   Genes: WP_014424152.1 or WP_014425148.1

9. Acetylglutamate kinase (ACGK), EC 2.7.2.8
   N-Acetyl-L-glutamate + ATP → N-Acetyl-L-glutamyl 5-phosphate + ADP  (cytosol)
   Genes: WP_014425147.1

10. N-acetyl-g-glutamyl-phosphate reductase (AGPR), EC 1.2.1.38
   N-Acetyl-L-glutamate 5-semialdehyde + NADP+ + Phosphate ⇌ N-Acetyl-L-glutamyl 5-phosphate + H+ + NADPH  (cytosol)
   Genes: WP_014425149.1

11. Acetylornithine transaminase (ACOTA), EC 2.6.1.11
   N2-Acetyl-L-ornithine + 2-Oxoglutarate ⇌ N-Acetyl-L-glutamate 5-semialdehyde + L-Glutamate  (cytosol)
   Genes: WP_014425146.1

12. Glutamate 5-kinase (GLU5K), EC 2.7.2.11
   ATP + L-Glutamate → ADP + L-Glutamate 5-phosphate  (cytosol)
   Genes: WP_014425455.1

13. Glutamate-5-semialdehyde dehydrogenase (G5SD), EC 1.2.1.41
   L-Glutamate 5-phosphate + H+ + NADPH → L-Glutamate 5-semialdehyde + NADP+ + Phosphate  (cytosol)
   Genes: WP_014425454.1

14. L-glutamate 5-semialdehyde dehydratase (spontaneous) (G5SADs)
   L-Glutamate 5-semialdehyde → 1-Pyrroline-5-carboxylate + H+ + H2O  (cytosol)
   Genes: none (spontaneous)

15. Pyrroline-5-carboxylate reductase (P5CR), EC 1.5.1.2
   1-Pyrroline-5-carboxylate + 2 H+ + NADPH → NADP+ + L-Proline  (cytosol)
   Genes: WP_014423470.1

16. Pyrroline-5-carboxylate reductase(nadh) (P5CRx), EC 1.5.99.8
   1-Pyrroline-5-carboxylate + 2 H+ + NADH → NAD+ + L-Proline  (cytosol)
   Genes: WP_014423470.1

17. 2-keto-4-methylthiobutyrate transamination (UNK3), EC 2.6.1.5, 2.6.1.57
   L-Glutamate + 2-keto-4-methylthiobutyrate → 2-Oxoglutarate + L-Methionine  (cytosol)
   Genes: WP_014424306.1

18. 4-aminobutyrate transaminase (ABTA), EC 2.6.1.19
   4-Aminobutanoate + 2-Oxoglutarate → L-Glutamate + Succinic semialdehyde  (cytosol)
   Genes: WP_014425146.1 or WP_014425509.1 or WP_014431260.1

19. Ornithine transaminase (ORNTA), EC 2.6.1.13
   2-Oxoglutarate + Ornithine → L-Glutamate + L-Glutamate 5-semialdehyde  (cytosol)
   Genes: WP_014425146.1

20. Spermidine synthase (SPMS), EC 2.5.1.16
   S-Adenosylmethioninamine + Putrescine → 5-Methylthioadenosine + H+ + Spermidine  (cytosol)
   Genes: WP_014425425.1

21. 5  methylthioadenosine phosphorylase (MTAP), EC 2.4.2.28
   5-Methylthioadenosine + Phosphate → Adenine + 5-Methylthio-5-deoxy-D-ribose 1-phosphate  (cytosol)
   Genes: WP_014425827.1

22. 5-methylthioribose-1-phosphate isomerase (MTRI), EC 5.3.1.23
   5-Methylthio-5-deoxy-D-ribose 1-phosphate ⇌ 5-Methylthio-5-deoxy-D-ribulose 1-phosphate  (cytosol)
   Genes: WP_041914589.1

23. 5-Methylthio-5-deoxy-D-ribulose 1-phosphate dehydratase (MDRPD), EC 4.2.1.109
   5-Methylthio-5-deoxy-D-ribulose 1-phosphate → H2O + 2,3-diketo-5-methylthio-1-phosphopentane  (cytosol)

24. 2 3 diketo 5 methylthio 1 phosphopentane degradation reaction (DKMPPD2)
   3 H2O + 2,3-diketo-5-methylthio-1-phosphopentane → Formate + 6 H+ + Phosphate + 2-keto-4-methylthiobutyrate  (cytosol)

25. Ornithine Decarboxylase (ORNDC), EC 4.1.1.17
   H+ + Ornithine → CO2 + Putrescine  (cytosol)
   Genes: WP_014424780.1 or WP_014425426.1

26. Adenosylmethionine decarboxylase (ADMDC), EC 4.1.1.50
   S-Adenosyl-L-methionine + H+ → S-Adenosylmethioninamine + CO2  (cytosol)
   Genes: WP_014425108.1

27. Carbamoyl-phosphate synthase (glutamine-hydrolysing) (CBPS), EC 6.3.5.5
   2 ATP + L-Glutamine + H2O + Bicarbonate → 2 ADP + Carbamoyl phosphate + L-Glutamate + 2 H+ + Phosphate  (cytosol)
   Genes: WP_014424826.1 and WP_014424827.1

Genes: WP_014425146.1, WP_014425509.1, WP_014431260.1, WP_014425147.1, WP_014424152.1, WP_014425148.1, WP_014425108.1, WP_014425149.1, WP_014425426.1, WP_014425143.1, WP_014425144.1, WP_014424826.1, WP_014424827.1, WP_014425454.1, WP_014425455.1, WP_014425827.1, WP_041914589.1, WP_014425145.1, WP_014424780.1, WP_014423470.1, WP_014425425.1, WP_014424306.1